Phospholipid Biosynthesis CL(12:0/18:1(9Z)/12:0/18:1(9Z)) (SMP0001792, PW001777)

Organism: Escherichia coli
Category: Metabolite Pathway / Metabolic

Description
Phospholipids are membrane components in E. coli. The major phospholipids of E. coli are phosphatidylethanolamine, phosphatidylglycerol, and cardiolipin. All phospholipids contain sn-glycerol-3-phosphate esterified with fatty acids at the sn-1 and sn-2 positions. The reaction starts from a glycerone phosphate (dihydroxyacetone phosphate) produced in glycolysis. The glycerone phosphate is transformed into an sn-glycerol 3-phosphate (glycerol 3 phosphate) by NADPH-driven glycerol-3-phosphate dehydrogenase. sn-Glycerol 3-phosphate is transformed to a 1-acyl-sn-glycerol 3-phosphate (lysophosphatidic acid). This can be achieved by an sn-glycerol-3-phosphate acyltransferase that interacts either with a long-chain acyl-CoA or with an acyl-[acp]. The 1-acyl-sn-glycerol 3-phosphate is transformed into a 1,2-diacyl-sn-glycerol 3-phosphate (phosphatidic acid) through a 1-acylglycerol-3-phosphate O-acyltransferase. This compound is then converted into a CPD-diacylglycerol through a CTP phosphatidate cytididyltransferase. CPD-diacylglycerol can be transformed either into an L-1-phosphatidylserine or an L-1-phosphatidylglycerol-phosphate through a phosphatidylserine synthase or a phosphatidylglycerophosphate synthase, respectively. The L-1-phosphatidylserine transforms into L-1-phosphatidylethanolamine through a phosphatidylserine decarboxylase. On the other hand, L-1-phosphatidylglycerol-phosphate gets transformed into an L-1-phosphatidyl-glycerol through a phosphatidylglycerophosphatase. These 2 products combine to produce a cardiolipin and an ethanolamine. The L-1 phosphatidyl-glycerol can also interact with cardiolipin synthase resulting in a glycerol and a cardiolipin.

Proteins
1-acyl-sn-glycerol-3-phosphate acyltransferase (plsC, P26647); Glycerol-3-phosphate dehydrogenase [NAD(P)+] (gpsA, P0A6S7); CDP-diacylglycerol--serine O-phosphatidyltransferase (pssA, P23830); Acyl carrier protein (acpP, P0A6A8); Glycerol-3-phosphate acyltransferase (plsB, P0A7A7); Phosphatidate cytidylyltransferase (cdsA, P0ABG1); Phosphatidylserine decarboxylase proenzyme (psd, P0A8K1)

Metabolites
CDP-DG(12:0/18:1(9Z)); Carbon dioxide; Coenzyme A; Cytidine monophosphate; Cytidine triphosphate; DG(12:0/18:1(9Z)/0:0); DG(19:1(9Z)/18:1(9Z)/0:0); Dihydroxyacetone phosphate; Glycerol 3-phosphate; Hydrogen Ion; L-Serine; LPA(18:1(9Z)/0:0); NADP; NADPH; Octadecenoyl-CoA (N-C18:1CoA); PE(12:0(3-OH)/18:1(9Z)); PS(12:0(3-OH)/18:1(9Z)); Pyrophosphate; Stearoyl-CoA

Reactions
1. Dihydroxyacetone phosphate + Hydrogen Ion + NADPH => NADP + Glycerol 3-phosphate; enzyme: glycerol-3-phosphate dehydrogenase (aerobic) (gpsA); EC 1.1.1.94
2. Acyl carrier protein (acpP) + Glycerol 3-phosphate => Acyl carrier protein (acpP) + LPA(18:1(9Z)/0:0); enzyme: Glycerol-3-phosphate acyltransferase (plsB)
3. LPA(18:1(9Z)/0:0) + Stearoyl-CoA => Coenzyme A + DG(19:1(9Z)/18:1(9Z)/0:0); enzyme: 1-acyl-sn-glycerol-3-phosphate acyltransferase (plsC)
4. Acyl carrier protein (acpP) + LPA(18:1(9Z)/0:0) => Acyl carrier protein (acpP) + DG(19:1(9Z)/18:1(9Z)/0:0); enzyme: 1-acyl-sn-glycerol-3-phosphate acyltransferase (plsC)
5. Octadecenoyl-CoA (N-C18:1CoA) + Glycerol 3-phosphate => Coenzyme A + LPA(18:1(9Z)/0:0); enzyme: Glycerol-3-phosphate acyltransferase (plsB)
6. DG(12:0/18:1(9Z)/0:0) + Cytidine triphosphate + Hydrogen Ion => CDP-DG(12:0/18:1(9Z)) + Pyrophosphate; enzyme: Phosphatidate cytidylyltransferase (cdsA)
7. CDP-DG(12:0/18:1(9Z)) + L-Serine => Cytidine monophosphate + PS(12:0(3-OH)/18:1(9Z)) + Hydrogen Ion; enzyme: CDP-diacylglycerol--serine O-phosphatidyltransferase (pssA)
8. PS(12:0(3-OH)/18:1(9Z)) + Hydrogen Ion => PE(12:0(3-OH)/18:1(9Z)) + Carbon dioxide; enzyme: Phosphatidylserine decarboxylase proenzyme (psd)

Linked pathways
glycolysis and pyruvate dehydrogenase (SMP00807)

References
PMID 26443744, PMID 8041620, PMID 9278503, PMID 16738553, PMID 10074094, PMID 6251087, PMID 6997313, PMID 1557036, PMID 2995358, PMID 2002065, PMID 9205837, PMID 3042771, PMID 7610040, PMID 3003065, PMID 8195097, PMID 9097040, PMID 2846511, PMID 8940025